One subsystem of GCA_030296915.1 (dienerlab/2026_strain_course), a genome-scale metabolic model of an organism or community that the file does not name: 12 reactions and 8 genes.

- H+ + H2CO3 <-> H2O + CO2 in the cytosol. carbonate hydro-lyase (carbon-dioxide-forming) (EC 4.2.1.1), encoded by AP028031_1_2164.
- L-Malate + Succinyl-CoA <-> Succinate + Malyl-CoA in the cytosol. succinyl-CoA:malate CoA-transferase (EC 2.8.3.22, 2.8.3.20), no gene assigned.
- H+ + Succinyl-CoA + Itaconate <-> Succinate + Itaconyl-CoA in the cytosol. Succinyl-CoA:citramalate CoA-transferase (EC 2.8.3.22, 2.8.3.20), no gene assigned.
- H+ + Succinyl-CoA + Citramalate <-> Succinate + Citramalyl-CoA in the cytosol. Succinyl-CoA:citramalate CoA-transferase (EC 2.8.3.22, 2.8.3.20), no gene assigned.
- H+ + Succinyl-CoA + S-Citramalate <-> Succinate + L-Citramalyl-CoA in the cytosol. Succinyl-CoA:citramalate CoA-transferase (EC 2.8.3.22, 2.8.3.20), no gene assigned.
- ATP + H2CO3 + Propionyl-CoA -> Phosphate + H+ + ADP + D-methylmalonyl-CoA in the cytosol. Propanoyl-CoA:carbon-dioxide ligase (ADP-forming) (EC 6.4.1.3), encoded by AP028031_1_1365.
- 3-Hydroxypropanoyl-CoA <-> H2O + Acrylyl-CoA in the cytosol. 3-Hydroxypropionyl-CoA hydro-lyase (EC 4.2.1.116), no gene assigned.
- Acetyl-CoA + carboxybiotin -> Malonyl-CoA + BIOT in the cytosol. Acetyl-CoA carbon-dioxide ligase (EC 2.1.3.15), encoded by AP028031_1_2388 and AP028031_1_2389.
- 4 H+ + ATP + H2CO3 + Butyryl-CoA -> Phosphate + ADP + Ethylmalonyl-CoA in the cytosol. butanoyl-CoA:carbon-dioxide ligase (ADP-forming) (EC 6.4.1.3), encoded by AP028031_1_1365.
- H+ + NADPH + 3-Oxopropanoate -> NADP + Hydracrylic acid in the cytosol. 3-hydroxypropionate:NADP+ oxidoreductase (EC 1.1.1.298), encoded by AP028031_1_1497.
- ATP + H2CO3 + Holo-[carboxylase] -> Phosphate + H+ + ADP + Carboxybiotin-carboxyl-carrier protein in the cytosol. biotin-carboxyl-carrier-protein:carbon-dioxide ligase (ADP-forming) (EC 6.3.4.14), encoded by AP028031_1_2005 or AP028031_1_2390 or AP028031_1_884.
- Acetyl-CoA + Carboxybiotin-carboxyl-carrier protein -> Malonyl-CoA + Holo-[carboxylase] in the cytosol. Acetyl-CoA:carbon-dioxide ligase (ADP-forming) (EC 2.1.3.15), encoded by AP028031_1_2388 and AP028031_1_2389.

Subsystem: 3-hydroxypropanoate cycle